Pentose phosphate pathway in Escherichia coli MA6
Subsystem of AGORA2 Escherichia coli MA6, a genome-scale metabolic model of Escherichia coli MA6, version 2.01. It holds 27 reactions and 36 genes.

- 5-Dehydro-D-gluconate + H+ + NADPH <-> D-gluconate + NADP+ in the cytosol. 5-dehydro-D-gluconate reductase (EC 1.1.1.69), no gene assigned.
- ATP + D-gluconate -> 6-Phospho-D-gluconate + ADP + H+ in the cytosol. gluconokinase (EC 2.7.1.12), encoded by (BE28_RS04010 or WP_000108330.1) or (WP_000108330.1 or BE28_RS04010).
- 6-Phospho-D-gluconate -> 2-Dehydro-3-deoxy-D-gluconate 6-phosphate + H2O in the cytosol. 6-phosphogluconate dehydratase (EC 4.2.1.12), encoded by 1005557.3.2768_2.peg.
- 2-Dehydro-3-deoxy-D-gluconate 6-phosphate -> Glyceraldehyde 3-phosphate + Pyruvate in the cytosol. 2-dehydro-3-deoxy-phosphogluconate aldolase (EC 4.1.2.14), no gene assigned.
- 2-deoxy-D-ribose 5-phosphate(2-) <-> Acetaldehyde + Glyceraldehyde 3-phosphate in the cytosol. 2-Deoxy-D-ribose-5-phosphate acetaldehyde-lyase (EC 4.1.2.4), encoded by BE28_RS23685.
- Glyceraldehyde 3-phosphate + Sedoheptulose 7-phosphate <-> D-Erythrose 4-phosphate + D-Fructose 6-phosphate in the cytosol. Transaldolase (EC 2.2.1.2), encoded by 1005557.3.3550_41.peg or 1005557.3.392_41.peg.
- Sedoheptulose 1,7-bisphosphate <-> Dihydroxyacetone phosphate + D-Erythrose 4-phosphate in the cytosol. Sedoheptulose 1,7-bisphosphate D-glyceraldehyde-3-phosphate-lyase (EC 4.1.2.13), encoded by (BE28_RS06370 or BE28_RS31265) or BE28_RS10515 or WP_000440775.1.
- D-Erythrose 4-phosphate + D-xylulose 5-phosphate(2-) <-> D-Fructose 6-phosphate + Glyceraldehyde 3-phosphate in the cytosol. Transketolase (EC 2.2.1.1), encoded by 1005557.3.3551_42.peg or 1005557.3.4077_42.peg.
- H+ + Thiamine diphosphate + D-xylulose 5-phosphate(2-) <-> alpha,beta-Dihydroxyethyl-ThDP + Glyceraldehyde 3-phosphate in the cytosol. D-xylulose-5-phosphate:thiamin diphosphate glycolaldehydetransferase, encoded by WP_000006821.1.
- alpha-D-Ribose 5-phosphate + D-xylulose 5-phosphate(2-) <-> Glyceraldehyde 3-phosphate + Sedoheptulose 7-phosphate in the cytosol. Transketolase (EC 2.2.1.1), encoded by 1005557.3.3551_42.peg or 1005557.3.4077_42.peg.
- ATP + Sedoheptulose 7-phosphate -> ADP + H+ + Sedoheptulose 1,7-bisphosphate in the cytosol. ATPSedoheptulose 7-phosphate 1-phosphotransferase (EC 2.7.1.11), encoded by BE28_RS01350.
- 6-Phospho-D-gluconate + NADP+ -> CO2 + NADPH + D-ribulose 5-phosphate(2-) in the cytosol. Phosphogluconate Dehydrogenase (EC 1.1.1.351, 1.1.1.44), encoded by 1005557.3.3084_18.peg.
- D-ribulose 5-phosphate(2-) <-> D-xylulose 5-phosphate(2-) in the cytosol. Ribulose 5-Phosphate 3-Epimerase (EC 5.1.3.1), encoded by WP_000816280.1 or BE28_RS04290.
- alpha-D-Ribose 5-phosphate <-> D-ribulose 5-phosphate(2-) in the cytosol. Ribose-5-Phosphate Isomerase (EC 5.3.1.6), no gene assigned.
- ATP + 2-deoxy-D-ribose -> 2-deoxy-D-ribose 5-phosphate(2-) + ADP + H+ in the cytosol. Deoxyribokinase (EC 2.7.1.15), encoded by BE28_RS02120 or WP_001300603.1 or WP_000621641.1.
- 2-Deoxy-D-ribose 1-phosphate <-> 2-deoxy-D-ribose 5-phosphate(2-) in the cytosol. 2-Deoxy-D-Ribose 1-Phosphate 1, 5-Phosphomutase Ec:5.4.2.7, encoded by (BE28_RS23675 or WP_000816471.1) or BE28_RS00090.
- D-Glucose 6-phosphate + NADP+ -> 6-phospho-D-glucono-1,5-lactone + H+ + NADPH in the cytosol. glucose 6-phosphate dehydrogenase, encoded by BE28_RS12245 or WP_000301737.1.
- 6-phospho-D-glucono-1,5-lactone + H2O -> 6-Phospho-D-gluconate + H+ in the cytosol. 6-Phosphogluconolactonase (EC 3.1.1.31), encoded by 1005557.3.1254_32.peg.
- D-glucose [periplasm] + H2O [periplasm] + Ubiquinone-8 [cytosol] -> D-gluconate [periplasm] + H+ [periplasm] + Ubiquinol-8 [cytosol]. Glucose dehydrogenase (ubiquinone-8 as acceptor), periplasmatic, no gene assigned.
- Sedoheptulose + ATP <-> Sedoheptulose 1-phosphate + ADP + H+ in the cytosol. ATP:Sedoheptulose 1-Phosphotransferase (EC 2.7.1.3), encoded by BE28_RS01045.
- 5-Dehydro-D-gluconate + H+ + NADH <-> L-Idonate + NAD+ in the cytosol. L-idonate 5-dehydrogenase (EC 1.1.1.264), no gene assigned.
- alpha-D-Ribose 1-phosphate <-> alpha-D-Ribose 5-phosphate in the cytosol. Phosphopentomutase (EC 5.4.2.-, 5.4.2.2, 5.4.2.7), encoded by (WP_000816471.1 or BE28_RS23675) or (WP_000775783.1 or BE28_RS14860) or BE28_RS00090.
- ATP + alpha-D-Ribose 5-phosphate <-> AMP + H+ + 5-Phospho-alpha-D-ribose 1-diphosphate in the cytosol. Phosphoribosylpyrophosphate Synthetase (EC 2.7.6.1), encoded by BE28_RS15790 or WP_001298109.1.
- ATP + D-ribose -> ADP + H+ + alpha-D-Ribose 5-phosphate in the cytosol. Ribokinase (EC 2.7.1.15), encoded by WP_000621641.1 or WP_001300603.1 or BE28_RS02120.
- ATP + D-ribulose -> ADP + H+ + D-ribulose 5-phosphate(2-) in the cytosol. D-Ribulokinase (EC 2.7.1.47), encoded by (BE28_RS23280 or WP_000951872.1) or (BE28_RS10480 or WP_001195634.1).
- ATP + L-Ribulose -> ADP + H+ + L-Ribulose 5-phosphate in the cytosol. L-ribulokinase (L-ribulose) (EC 2.7.1.16), encoded by WP_000951872.1 or BE28_RS23280.
- ATP + D-xylulose -> ADP + H+ + D-xylulose 5-phosphate(2-) in the cytosol. Xylulokinase (EC 2.7.1.17), encoded by BE28_RS03195.